One subsystem of AGORA2 Campylobacter jejuni subsp jejuni ICDCCJ07001, a genome-scale metabolic model of Campylobacter jejuni subsp jejuni ICDCCJ07001, version 2.01: 17 reactions and 7 genes.

1. 8-amino-7-oxononanoate synthase, EC 2.3.1.47
   L-alanine + H+ + Pimeloyl-CoA ⇌ 8-Amino-7-oxononanoate + CO2 + CoA  (cytosol)

2. adenosylmethionine-8-amino-7-oxononanoate transaminase, EC 2.6.1.62
   8-Amino-7-oxononanoate + S-Adenosyl-L-methionine ⇌ S-Adenosyl-4-methylthio-2-oxobutanoate + 7,8-Diaminononanoate  (cytosol)
   Genes: 757425.3.358.peg

3. dethiobiotin synthase, EC 6.3.3.3
   ATP + CO2 + 7,8-Diaminononanoate → ADP + Dethiobiotin + 3 H+ + phosphate  (cytosol)
   Genes: 757425.3.359.peg

4. Biotin synthase, EC 2.8.1.6
   S-Adenosyl-L-methionine + Dethiobiotin + Sulfur → Biotin + 5-Deoxyadenosine + H+ + L-methionine  (cytosol)
   Genes: 757425.3.1851.peg

5. Biotin sulfoxide reductase, EC 1.-.-.-
   d-biotin d-sulfoxide + H+ + NADH → Biotin + H2O + NAD+  (cytosol)
   Genes: ICDCCJ07001_RS01255

6. Biotin sulfoxide reductase, EC 1.-.-.-
   d-biotin d-sulfoxide + H+ + NADPH → Biotin + H2O + NADP+  (cytosol)
   Genes: ICDCCJ07001_RS01255

7. biotin-carboxyl-carrier-protein:carbon-dioxide ligase (ADP-forming)
   Holocarboxylase (biotin covalent bound to Lys residue of apoC) + ATP + Bicarbonate → ADP + Carboxybiotin-carboxyl-carrier protein + H+ + phosphate  (cytosol)
   Genes: ICDCCJ07001_RS06575 and ICDCCJ07001_RS06570 and unknown genes

8. Malonyl-CoA methyltransferase BioC, EC 2.1.1.197
   S-Adenosyl-L-methionine + Malonyl-CoA → S-Adenosyl-L-homocysteine + Malonyl-CoA methyl ester  (cytosol)

9. Malonyl-CoA condensation catalyzed by FabH
   H+ + Malonyl-[acyl-carrier protein] + Malonyl-CoA methyl ester → 3-ketoglutaryl-ACP methyl ester + CO2 + CoA  (cytosol)

10. 3-ketoacyl-ACP-reductase (FabG)
   3-ketoglutaryl-ACP methyl ester + H+ + NADPH → 3-hydroxyglutaryl-ACP methyl ester + NADP+  (cytosol)

11. 3-hydroxyacyl-ACP-dehydratase (FabZ)
   3-hydroxyglutaryl-ACP methyl ester → Enoylglutaryl-ACP methyl ester + H2O  (cytosol)

12. Enoyl-ACP-reductase (FabI)
   Enoylglutaryl-ACP methyl ester + H+ + NADPH → Glutaryl-ACP methyl ester + NADP+  (cytosol)

13. Glutaryl-ACP condensation catalyzed by FabB or FabF
   Glutaryl-ACP methyl ester + H+ + Malonyl-[acyl-carrier protein] → 3-ketopimeloyl-ACP methyl ester + acyl carrier protein + CO2  (cytosol)

14. 3-ketoacyl-ACP-reductase (FabG)
   3-ketopimeloyl-ACP methyl ester + H+ + NADPH → 3-hydroxypimeloyl-ACP methyl ester + NADP+  (cytosol)

15. 3-hydroxyacyl-ACP-dehydratase (FabZ)
   3-hydroxypimeloyl-ACP methyl ester → Enoylpimeloyl-ACP methyl ester + H2O  (cytosol)

16. Enoyl-ACP-reductase (FabI)
   Enoylpimeloyl-ACP methyl ester + H+ + NADPH → NADP+ + Pimeloyl-ACP methyl ester  (cytosol)

17. Cleavage of ester from pimeloyl-ACP methyl ester (BioH), EC 3.1.1.85
   H2O + Pimeloyl-ACP methyl ester → H+ + methanol + Pimeloyl-ACP  (cytosol)
   Genes: 757425.3.356_7.peg

Subsystem: Biotin metabolism